Lipopolysaccharide biosynthesis in Ruminococcus sp. YE71
Subsystem of 244362.0 (lanl/friendlyNets), a genome-scale metabolic model of Ruminococcus sp. YE71. It holds 4 reactions and 5 genes.
The model file names no subsystems; reactions are grouped by the subsystem or pathway that their identifiers have in BiGG, VMH, KEGG or MetaCyc, so a group may be only a fragment of its pathway.

1. D-glycero-beta-D-manno-heptose-7-phosphate aldose-ketose-isomerase, EC 5.3.1.28
   Sedoheptulose7-phosphate ⇌ D-Glycero-D-manno-heptose7-phosphate  (cytosol)
   Genes: SFW39373.1

2. (R)-3-Hydroxytetradecanoly-[acyl-carrier-protein]:UDP-N-acetyl-glucosamine 3-O-(3-hydroxytetradecanoyl)transferase, EC 2.3.1.129
   UDP-N-acetylglucosamine + H+ + HMA → UDP-3-O-(beta-hydroxymyristoyl)-N-acetylglucosamine + ACP  (cytosol)
   Genes: SFW38810.1 or SFW26346.1 or SFW48913.1

3. D-glycero-alpha-D-manno-heptose 7-phosphate aldose-ketose-isomerase, EC 5.3.1.28
   Sedoheptulose7-phosphate ⇌ (5R)-5-[(1R)-1-hydroxy-2-(phosphonatooxy)ethyl]-alpha-D-lyxopyranose  (cytosol)
   Genes: SFW39373.1

4. ATP:D-glycero-alpha-D-manno-heptose 7-phosphate 1-phosphotransferase, EC 2.7.1.168
   ATP + (5R)-5-[(1R)-1-hydroxy-2-(phosphonatooxy)ethyl]-alpha-D-lyxopyranose → (5R)-5-[(1R)-1-hydroxy-2-(phosphonatooxy)ethyl]-1-O-phosphonato-alpha-D-lyxopyranose + ADP + H+  (cytosol)
   Genes: SFW39385.1